Gut microbiome atlas model msp_0713: Peptidoglycan biosynthesis
Organism: [Clostridium] citroniae (metagenomic species pangenome msp_0713)
5 reactions.
The model file names no subsystems; reactions are grouped by the subsystem or pathway that their identifiers have in BiGG, VMH, KEGG or MetaCyc, so a group may be only a fragment of its pathway.

reaction | equation | compartment | EC | gene rule | PMID
Undecaprenyl-diphosphate phosphohydrolase | H2O + Bactoprenyl diphosphate => Phosphate + H+ + Undecaprenylphosphate | cytosol | 3.6.1.27 | - | -
UDPMurAc(oyl-L-Ala-D-gamma-Glu-L-Lys-D-Ala-D-Ala):undecaprenyl- | Undecaprenylphosphate + UDP-N-acetylmuramoyl-L-alanyl-D-glutamyl-6-carboxy-L-lysyl-D-alanyl- D-alanine <=> UMP + Undecaprenyl-diphospho-N-acetylmuramoyl-L-alanyl-D-glutamyl-meso-2-6-diaminopimeloyl-D-alanyl-D-alanine | cytosol | 2.7.8.13 | - | -
UDP-N-acetylglucosamine-N-acetylmuramyl-(pentapeptide)pyrophosphoryl-undecaprenol N-acetylglucosamine transferase | UDP-N-acetylglucosamine + Undecaprenyl-diphospho-N-acetylmuramoyl-L-alanyl-D-glutamyl-meso-2-6-diaminopimeloyl-D-alanyl-D-alanine <=> UDP + Undecaprenyl-diphospho-N-acetylmuramoyl--N-acetylglucosamine-L-ala-D-glu-meso-2-6-diaminopimeloyl-D-ala-D-ala | cytosol | 2.4.1.227 | - | -
UDP-N-acetylglucosamine-N-acetylmuramyl-(pentapeptide)pyrophosphoryl-undecaprenol N-acetylglucosamine transferase | UDP-N-acetylglucosamine + MurAc(oyl-L-Ala-D-gamma-Glu-L-Lys-D-Ala-D-Ala)-diphospho- undecaprenol <=> UDP + Undecaprenyl-diphospho-N-acetylmuramoyl-(N-acetylglucosamine)-L-alanyl-gamma-D-glutamyl-L-lysyl-D-alanyl-D-alanine | cytosol | 2.4.1.227 | - | -
Undecaprenyl-diphospho-N-acetylmuramoyl-(N-acetylglucosamine)- | ATP + NH3 + Undecaprenyl-diphospho-N-acetylmuramoyl-(N-acetylglucosamine)-L-alanyl-gamma-D-glutamyl-L-lysyl-D-alanyl-D-alanine => ADP + Phosphate + H+ + Undecaprenyl-diphospho-N-acetylmuramoyl-(N-acetylglucosamine)-L-alanyl-D-isoglutaminyl-L-lysyl-D-alanyl-D-alanine | cytosol | 6.3.1.2 | - | -